# Mismatch repair - Bacillus thuringiensis Bt407
KEGG pathway btg03430
Organism: Bacillus thuringiensis Bt407 (Prokaryotes > Bacteria > Bacilli > Bacillus)
The steps and any description are KEGG's general ones. This genome's genes are matched to them by orthology.
Class: Genetic Information Processing > Replication and repair

## Genes
* mutS2 (BTB_c38420): DNA mismatch repair protein MutS [K03555]
* mutS1 (BTB_c35480): MutS2 protein MutS [K07456]
* mutS3 (BTB_c47030): MutS2 protein MutS [K07456]
* mutL (BTB_c38410): DNA mismatch repair protein MutL [K03572]
* pcrA (BTB_c03550): ATP-dependent DNA helicase PcrA [K03657; EC 5.6.2.4]
* helD1 (BTB_c11000): helicase IV [K03657; EC 5.6.2.4]
* yjcD (BTB_c12750): putative ATP-dependent DNA helicase YjcD [K03657; EC 5.6.2.4]
* helD2 (BTB_c29280): helicase IV [K03657; EC 5.6.2.4]
* xseA (BTB_c43210): exodeoxyribonuclease 7 large subunit XseA [K03601; EC 3.1.11.6]
* xseB (BTB_c43200): exodeoxyribonuclease 7 small subunit XseB [K03602; EC 3.1.11.6]
* recJ (BTB_502p07360): single-stranded-DNA-specific exonuclease RecJ [K07462; EC 3.1.-.-]
* recJ (BTB_c45480): single-stranded-DNA-specific exonuclease RecJ [K07462; EC 3.1.-.-]
* BTB_502p00100: single-stranded DNA-binding protein [K03111]
* ssb3 (BTB_c22150): single-stranded DNA-binding protein 3 [K03111]
* ssb (BTB_c56750): single-stranded DNA-binding protein Ssb [K03111]
* dnaE (BTB_502p06290): DNA polymerase III subunit alpha [K02337; EC 2.7.7.7]
* dnaE (BTB_c47560): DNA polymerase III subunit alpha [K02337; EC 2.7.7.7]
* polC2 (BTB_c39430): DNA polymerase III polC-type [K03763; EC 2.7.7.7]
* dnaN1 (BTB_c00020): DNA polymerase III subunit beta [K02338; EC 2.7.7.7]
* dnaN2 (BTB_c28000): DNA polymerase III subunit beta [K02338; EC 2.7.7.7]
* dnaX (BTB_c00240): DNA polymerase III subunit gamma/tau [K02343; EC 2.7.7.7]
* holA (BTB_c44650): DNA polymerase III subunit delta [K02340; EC 2.7.7.7]
* holB (BTB_c00370): DNA polymerase III subunit delta' [K02341; EC 2.7.7.7]
* polC (BTB_502p05460): DNA polymerase III polC-type [K02342; EC 2.7.7.7]
* polC1 (BTB_c36910): DNA polymerase III polC-type [K02342; EC 2.7.7.7]
* ligA (BTB_502p01460): DNA ligase LigA [K01972; EC 6.5.1.2]
* ligA (BTB_c03560): DNA ligase LigA [K01972; EC 6.5.1.2]
